Pyrimidine catabolism in Aerococcus viridans ATCC 11563
Subsystem of AGORA2 Aerococcus viridans ATCC 11563, a genome-scale metabolic model of Aerococcus viridans ATCC 11563, version 2.01. It holds 4 reactions and 4 genes.

1. Cytidine Deaminase (CYTD), EC 3.5.4.5
   Cytidine + H2O + H+ → Ammonium + Uridine  (cytosol)
   Genes: g.2789.peg.1543 or g.2789.peg.1509

2. dCTP aminohydrolase (dUMP-forming) (DCTPAH)
   dCTP + 2 H2O → dUMP + Ammonium + Diphosphate  (cytosol)
   Genes: g.2789.peg.1543

3. Deoxycytidine Deaminase (DCYTD), EC 3.5.4.5
   Deoxycytidine + H2O + H+ → Deoxyuridine + Ammonium  (cytosol)
   Genes: g.2789.peg.1543 or g.2789.peg.1509

4. DUTP Diphosphatase (DUTPDP), EC 3.6.1.-, 3.6.1.23, 3.6.1.9
   dUTP + H2O → dUMP + H+ + Diphosphate  (cytosol)
   Genes: g.2789.peg.321 or g.2789.peg.7

Genes: g.2789.peg.1543, g.2789.peg.1509, g.2789.peg.321, g.2789.peg.7